Core_model_1_0_0_alpha (Subasree514/Flux_Simulations): C4 photosynthetic carbon assimilation cycle, NADP-ME type
Organism: an organism or community that the file does not name
6 reactions.

1. MALATE-DEHYDROGENASE-NADP-RXN (MALATE_DEHYDROGENASE_NADP_RXN_p)
   H+ + OXALACETIC_ACID + NADPH => L-Malate + NADP  (plastid)

2. MALIC-NADP-RXN:Malate dehydrogenase (oxaloacetate decarboxylating) (NADP+) (MALIC_NADP_RXN_p), EC 1.1.1.40
   L-Malate + NADP => Pyruvate + CARBON-DIOXIDE + NADPH  (plastid)

3. PYRUVATEORTHOPHOSPHATE-DIKINASE-RXN:Pyruvate,phosphate dikinase (PYRUVATEORTHOPHOSPHATE_DIKINASE_RXN_p), EC 2.7.9.1
   Pi + Pyruvate + ATP => PHOSPHO-ENOL-PYRUVATE + PPi + H+ + AMP  (plastid)

4. MALIC-NADP-RXN:Malate dehydrogenase (oxaloacetate decarboxylating) (NADP+) (MALIC_NADP_RXN_c), EC 1.1.1.40
   L-Malate + NADP => NADPH + CARBON-DIOXIDE + Pyruvate  (cytoplasm)

5. PYRUVATEORTHOPHOSPHATE-DIKINASE-RXN:Pyruvate,phosphate dikinase (PYRUVATEORTHOPHOSPHATE_DIKINASE_RXN_c), EC 2.7.9.1
   Pi + ATP + Pyruvate => H+ + PPi + AMP + PHOSPHO-ENOL-PYRUVATE  (cytoplasm)

6. PEPCARBOX-RXN:Phosphoenolpyruvate carboxylase (PEPCARBOX_RXN_c), EC 4.1.1.31
   H2CO3 + PHOSPHO-ENOL-PYRUVATE => Pi + OXALACETIC_ACID  (cytoplasm)